879307.3 (emmamglass/Gardnerella_Pangenome): Reactions with no subsystem
Organism: Gardnerella vaginalis 315-A
98 reactions and 70 genes.
Identifiers like sst:SSUST3_0748 are KEGG genes, often of other species, which seem to stand in for this genome's matching genes.

- NAD + UDP-glucose + H2O => NADH + UDPglucuronate + 4 H+ in the cytosol. Udp Glucose Nad 6 Oxidoreductase, encoded by sst:SSUST3_0748.
- tRNA precursor + ATP + 2 CTP <=> tRNA with a 3' CCA end + 3 PPi in the cytosol. CTP,CTP,ATP:tRNA cytidylyl,cytidylyl,adenylyltransferase (EC 2.7.7.72), encoded by chu:CHU_2535.
- tRNA with a 3' CC + ATP <=> PPi + H+ + tRNA with a 3' CCA end in the cytosol. ATP:tRNA adenylyltransferase (EC 2.7.7.72), encoded by chu:CHU_2535.
- CTP + tRNA precursor <=> tRNA with a 3' cytidine + PPi in the cytosol. CTP:tRNA cytidylyltransferase (EC 2.7.7.72), encoded by chu:CHU_2535.
- CTP + tRNA with a 3' cytidine <=> tRNA with a 3' CC + PPi + H+ in the cytosol. CTP:tRNA cytidylyltransferase (EC 2.7.7.72), encoded by chu:CHU_2535.
- 2 GTP <=> cdiGMP + 2 PPi + 2 H+ in the cytosol. Pled (EC 2.7.7.65), encoded by gba:J421_2715 or mbu:Mbur_1899 or bmx:BMS_2753 or pcay:FRD00_28285 or bsed:DN745_08300 or cap:CLDAP_13880.
- Adenosine 3-5-bisphosphate + H2O => Phosphate + AMP in the cytosol. 3'(2'),5'-BISPHOSPHATE-NUCLEOTIDASE-RXN (EC 3.1.3.7), encoded by kst:KSMBR1_2007 or gvh:HMPREF9231_1063 or dal:Dalk_2742.
- Acyl-[acyl-carrier protein] + 1-Acyl-sn-glycerol 3-phosphate <=> ACP + 1,2-diacyl-sn-glycerol 3-phosphate in the cytosol. acyl-ACP:1-acyl-sn-glycerol-3-phosphate 2-O-acyltransferase (EC 2.3.1.51), encoded by aey:CDG81_06980 or gvg:HMPREF0421_20601.
- H2O <=> 1,2-diacyl-sn-glycerol 3-phosphate in the cytosol. glycoprotein-phosphatidylinositol phosphatidohydrolase (EC 3.1.4.50), no gene assigned.
- Glycerol-3-phosphate + Myristoyl-ACP <=> 1-tetradecanoyl-sn-glycerol 3-phosphate + ACP in the cytosol. glycerol-3-phosphate acyltransferase (C14:0) (EC 2.3.1.15), no gene assigned.
- 1-tetradecanoyl-sn-glycerol 3-phosphate + H+ + Myristoyl-ACP <=> 1,2-ditetradecanoyl-sn-glycerol 3-phosphate + ACP in the cytosol. 1-tetradecanoyl-sn-glycerol 3-phosphate O-acyltransferase (n-C14:0) (EC 2.3.1.51), no gene assigned.
- 18 H+ + 15 Butyryl-ACP + 4 Malonyl-acyl-carrierprotein- <=> 4 CO2 + 4 3-Oxohexanoyl-[acp] + 15 ACP in the cytosol. Butyryl [Acyl Carrier Protein] Malonyl [Acyl Carrier Protein] C Acyltransferase Decarboxylating, no gene assigned.
- 1,2-Diacyl-sn-glycerol ditetradecanoyl + ATP <=> 1,2-ditetradecanoyl-sn-glycerol 3-phosphate + ADP in the cytosol. diacylglycerol kinase (n-C14:0) (EC 2.7.1.107), no gene assigned.
- CDP-1,2-ditetradecanoylglycerol + H2O <=> CMP + H+ + 1,2-ditetradecanoyl-sn-glycerol 3-phosphate in the cytosol. CDP-Diacylglycerol pyrophostatase (n-C14:0) (EC 3.6.1.26), no gene assigned.
- Adenylylselenate + ATP <=> 3'-Phosphoadenylylselenate + ADP + H+ in the cytosol. ATP:adenylylsulfate 3'-phosphotransferase (EC 2.7.1.25), encoded by rpd:RPD_1153 or abq:ABAZ39_06030 or gak:X907_0578 or rpe:RPE_1761 or azt:TSH58p_03810.
- Se-Adenosylselenohomocysteine + H2O <=> Selenohomocysteine + Adenosine in the cytosol. Se-Adenosylselenohomocysteine hydrolase (EC 3.3.1.1), encoded by gvg:HMPREF0421_20382.
- Cyanoglycoside + H2O <=> Cyanohydrin + D-Glucose in the cytosol. Cyanoglycoside glucohydrolase (EC 3.2.1.21), encoded by noa:BKM31_32915 or now:GBF35_11770.
- Galactose + D-Glucose => LACT + H2O in the cytosol. B-Galactosidase (EC 3.2.1.108, 3.2.1.23), encoded by alus:STSP2_02529 or gvg:HMPREF0421_21247 or tit:Thit_0052 or gvh:HMPREF9231_1385 or bbp:BBPR_0482.
- N-Acetylmuramoyl-Ala + H2O <=> N-Acetyl-D-muramoate + L-Alanine in the cytosol. N-Acetylmuramoyl-Ala amidohydrolase (EC 3.5.1.28), encoded by aur:HMPREF9243_1865 or lagl:BEN83_03485 or bbrd:BBBR_1259 or cth:Cthe_0605 or aft:BBF96_05200.
- 0.2801 L-Asparagine + 0.4928 L-Glutamate + 0.7723 Glycine + 0.5051 L-Alanine + 0.6114 L-Lysine + 0.2801 L-Aspartate + 0.3653 L-Arginine + 0.4928 L-Glutamine + 0.4091 L-Serine + 0.2145 L-Methionine + 0.1028 L-Tryptophan + 0.3329 L-Phenylalanine + 0.2097 L-Tyrosine + 0.1073 L-Cysteine + 0.6555 L-Leucine + 0.1546 L-Histidine + 0.3041 L-Proline + 0.5807 L-Valine + 0.3526 L-Threonine + 0.5107 L-Isoleucine <=> Protein in the cytosol. Protein synthesis (B. subtilis), no gene assigned.
- Protein <=> L-Glutamyl-tRNA-Glu in the cytosol. rxn05787, no gene assigned.
- ATP + L-Glutamate <=> PPi + AMP + L-Glutamyl-tRNA-Glu in the cytosol. Glutamyl-tRNA synthetase, mitochondrial, no gene assigned.
- 33 ATP + 26 L-Glutamate + 12 tRNA-Glu <=> 22 PPi + 43 AMP + 39 H+ + 6 L-Glutamyl-tRNA-Glu in the cytosol. L Glutamate Trna Glu Ligase Amp Forming, no gene assigned.
- 0.5 L-Alanine + 0.25 L-Arginine + 0.5 L-Asparagine + 0.5 L-Aspartate + 0.05 L-Cysteine + 0.25 L-Glutamine + 0.5 L-Glutamate + 0.5 Glycine + 0.05 L-Histidine + 0.5 L-Isoleucine + 0.5 L-Leucine + 0.5 L-Lysine + 0.25 L-Methionine + 0.5 L-Phenylalanine + 0.25 L-Proline + 0.5 L-Serine + 0.5 L-Threonine + 0.05 L-Tryptophan + 0.25 L-Tyrosine + 0.5 L-Valine + H2O + 20 ATP => Protein biosynthesis + 20 ADP + 20 Phosphate in the cytosol. Protein biosynthesis, no gene assigned.
- 0.4 Protein biosynthesis + 0.15 RNA transcription + 0.05 DNA replication + 0.05 Lipid + 0.2 Cofactor Pool + 20 H2O + 20 ATP => Biomass + 20 ADP + 20 Phosphate in the cytosol. Biomass Reaction, no gene assigned.
- H2CO3 + Holo-[carboxylase] + ATP <=> Carboxybiotin-carboxyl-carrier protein + ADP + Phosphate + H+ in the cytosol. biotin carboxylase (EC 6.3.4.14), encoded by gvh:HMPREF9231_0303.
- UDP-L-arabinofuranose <=> UDP-L-arabinose in the cytosol. Os03g0599800 protein (EC 5.4.99.30), encoded by lacy:A4V08_23345 or gvg:HMPREF0421_20414.
- 2 Mevalonic acid + 9 ATP => 9 5-phosphomevalonate + 9 ADP + 11 H+ in the cytosol. Atp R Mevalonate 5 Phosphotransferase, encoded by gvh:HMPREF9231_0383.
- ATP + D-Fructose <=> ADP + H+ + D-fructose-6-phosphate in the cytosol. Fructokinase (EC 2.7.1.1, 2.7.1.4), encoded by gvh:HMPREF9231_0350.
- H2S2O3 + O-Acetyl-L-serine + trdrd <=> Sulfite + Acetate + H+ + L-Cysteine + trdox in the cytosol. O3-Acetyl-L-serine acetate-lyase (adding hydrogen sulfide) (EC 2.5.1.47, 2.5.1.49), encoded by gvg:HMPREF0421_21031 or pfla:Pflav_073950.
- H2O + NAD + L-Threonine <=> NADH + Acetate + Glycine + 2 H+ in the cytosol. Threonine dehydrogenase, no gene assigned.
- AH2 + tRNA containing s2U + Glycine + 5-Formyltetrahydrofolate <=> A + tRNA containing cnm5s2U + H2O + Tetrahydrofolate in the cytosol. tRNA uridine 5-carboxymethylaminomethyl modification, encoded by stem:CLM74_21280 or drm:Dred_3324.
- Dethiobiotin + L-Cysteine => L-Alanine + 2 H+ + BIOT in the cytosol. biotin synthase (ala-L producing), no gene assigned.
- 0.005 Mn2+ + 0.005 Na+ + 0.005 Ca2+ + 0.005 K+ + 0.005 BIOT + 0.005 PAN + 0.005 Pyridoxol + 0.005 Folate + 0.005 Nicotinamide + 0.005 ABEE + 0.005 Riboflavin + 0.005 Thiamin + 0.005 Co2+ + 0.005 Mg + 0.005 Fe2+ + 0.005 Cl- + 0.005 Acetyl-CoA + 0.0005 CoA + 0.0005 FAD + 0.005 NAD + 0.005 NADH + 0.005 NADP + 0.005 NADPH + 0.005 ATP + 0.005 ADP + 0.5 Phosphate + 0.005 PPi + 0.005 GTP + 0.005 GDP => Cofactor Pool in the cytosol. Cofactor Pool, no gene assigned.
- L-Cysteine => L-Serine in the cytosol. R02818, no gene assigned.
- tRNA(Sec) + ATP + L-Serine <=> L-Seryl-tRNA(Sec) + 2 ADP + PPi + AMP in the cytosol. L-serine:tRNASec ligase (AMP-forming) (EC 6.1.1.11), encoded by gvg:HMPREF0421_20415.
- L-Serine + 0.01 CDP-diacylglycerol <=> CMP + H+ + 0.01 ps_BS in the cytosol. Phosphatidylserine Synthase, Yeast-Specific, no gene assigned.
- dTDPglucose <=> dTDP-galactose in the cytosol. dTDPglucose 4-epimerase (EC 5.1.3.2), encoded by gvh:HMPREF9231_0364 or con:TQ29_09885.
- ATP + N-Acetyl-beta-D-glucosamine <=> 2-acetamido-2-deoxy-1-O-phosphonato-alpha-D-glucopyranose + ADP + H+ in the cytosol. ATP:N-acetyl-D-glucosamine 1-phosphotransferase (EC 2.7.1.162), encoded by mro:MROS_1678.
- 2 Amylose <=> Starch in the cytosol. 1,4-alpha-glucan branching enzyme / starch branching enzyme class II (SBE2-1) (EC 2.4.1.18), encoded by gvh:HMPREF9231_0586.
- H2O + Starch <=> Maltose in the cytosol. [matodextrin has been excluded, C unbalanced]beta-amylase (BMY1) / 1,4-alpha-D-glucan maltohydrolase (EC 3.2.1.2), encoded by gvh:HMPREF9231_1307 or gvh:HMPREF9231_0650 or gvg:HMPREF0421_20224 or gvg:HMPREF0421_20579.
- Starch <=> Dextrin in the cytosol. Alpha-Amylase, Amy3, Putative / 1,4-Alpha-D-Glucan Glucanohydrolase, Putative (EC 3.2.1.1), encoded by gvh:HMPREF9231_1307 or gvg:HMPREF0421_20579.
- 2 H2O + Dextrin <=> 2 ALPHA-D-GLUCOSE in the cytosol. Isomaltase (EC 3.2.1.10), encoded by gvg:HMPREF0421_20204.
- H2O + Dextrin <=> ALPHA-D-GLUCOSE in the cytosol. R06199 (EC 3.2.1.10, 3.2.1.3), encoded by gvg:HMPREF0421_20204.
- Base Q + tRNA guanine <=> tRNA queuine + Guanine in the cytosol. tRNA-guanine:queuine tRNA-ribosyltransferase (EC 2.4.2.29), encoded by gvh:HMPREF9231_0066.
- H2O + ATP + Selenomethionine <=> Se-Adenosylselenomethionine + Phosphate + PPi + H+ in the cytosol. Atp:L-Selenomethione S-Adenosyltransferase (EC 2.5.1.6), encoded by gvh:HMPREF9231_0802.
- Monocarboxylic acid amide + H2O <=> NH3 + Carboxylic acid in the cytosol. Monocarboxylic acid amide amidohydrolase (EC 3.5.1.4), encoded by vei:Veis_0353 or lagg:B0E33_10030.
- DNA 5'-phosphate + NAD <=> DNA + AMP + Nicotinamide ribonucleotide in the cytosol. (Deoxyribonucleotide)n:5'-phospho-(deoxyribonucleotide)m ligase (AMP-forming, NMN-forming) (EC 6.5.1.2), encoded by rum:CK1_05510 or gvg:HMPREF0421_20836.
- DNA 5'-phosphate + ATP <=> PPi + AMP + DNA in the cytosol. (Deoxyribonucleotide)n:5'-phospho-(deoxyribonucleotide)m ligase (AMP-forming) (EC 6.5.1.1), encoded by pek:FFJ24_021275.
- [tRNA(Ile2)]-cytidine34 + ATP + L-Lysine <=> [tRNA(Ile2)]-lysidine34 + H2O + PPi + AMP in the cytosol. L-lysine:[tRNA(Ile2)]-cytidine34 ligase (AMP-forming) (EC 6.3.4.19), encoded by gvg:HMPREF0421_20440 or dra:DR_1207.
- 2-Oxobutyrate + 2-Hydroxyethyl-ThPP <=> 2-Aceto-2-hydroxybutanoate + TPP in the cytosol. (S)-2-Aceto-2-hydroxybutanoate pyruvate-lyase (carboxylating) (EC 2.2.1.6), encoded by gvh:HMPREF9231_0674.
- 2-Hydroxyethyl-ThPP + Pyruvate <=> (2S)-2-hydroxy-2-methyl-3-oxobutanoate + TPP in the cytosol. (S)-2-Acetolactate pyruvate-lyase (carboxylating) (EC 2.2.1.6), encoded by gvh:HMPREF9231_0674.
- Pyruvate + 2-Hydroxyethyl-ThPP <=> TPP + ALCTT in the cytosol. 2-Acetolactate pyruvate-lyase (carboxylating) (EC 2.2.1.6), encoded by gvh:HMPREF9231_0674.
- 2-Dehydro-D-galactonate + NADP <=> 2,5-diketo-D-gluconate + NADPH + H+ in the cytosol. 2-dehydro-L-idonate:NADP+ 5-oxidoreductase (EC 1.1.1.274), encoded by gvg:HMPREF0421_20375.
- Protein asparagine + Oligosaccharide-PP-Dol <=> Glycoprotein with the oligosaccharide chain attached by N-glycosyl linkage to protein L-asparagine + Dolichyl diphosphate in the cytosol. Dolichyl-Diphosphooligosaccharide:Protein-L-Asparagine Oligopolysaccharidotransferase (EC 2.4.1.119, 2.4.99.18), encoded by ndv:NDEV_0103.
- 14 Farnesylfarnesylgeraniol + 37 1-4-Dihydroxy-2-naphthoate <=> 27 CO2 + 14 PPi + 135 H+ + 47 2dmmq7 in the cytosol. R05617_c, encoded by gvh:HMPREF9231_0993.
- NADP + 6-O-phosphonato-alpha-D-glucopyranose <=> NADPH + H+ + 6-phospho-D-glucono-1-5-lactone in the cytosol. Glucose 6-Phosphate Dehydrogenase (G6P-A) (EC 1.1.1.49), encoded by gvg:HMPREF0421_21326.
- 1,2-Diacyl-3-O-(alpha-D-glucopyranosyl)-sn-glycerol + UDP-glucose <=> Glcalpha1->2Glcalpha1->3acyl2Gro + UDP in the cytosol. Udp-Glucose:1,2-Diacyl-3-O-(Alpha-D-Glucopyranosyl)-Sn-Glycerol (1->2) Glucosyltransferase (EC 2.4.1.208), encoded by fma:FMG_0874.
- NAD + L-Lysine => delta1-Piperideine-6-L-carboxylate + NADH + NH3 + 2 H+ in the cytosol. Lysdh (EC 1.4.1.18), no gene assigned.
- NADP + delta1-Piperideine-6-L-carboxylate => Dihydrodipicolinate + NADPH + H+ in the cytosol. dihydrodipicolinate reductase, no gene assigned.
- Dihydrodipicolinate => Pyruvate + L-Aspartate4-semialdehyde in the cytosol. DIHYDRODIPICSYN-RXN, no gene assigned.
- Phosphatidylethanolamine <=> 1,2-Diacyl-sn-glycerol in the cytosol. rxn06999 (EC 2.7.-.-), no gene assigned.
- UDP-glucose + 1,2-Diacyl-sn-glycerol <=> m12dg_BS + UDP + H+ in the cytosol. UDP-glucosyltransferase (monoglucosyl), no gene assigned.
- UDP-glucose + m12dg_BS <=> UDP + H+ + d12dg_BS in the cytosol. UDP-glucosyltransferase (diglucosyl), no gene assigned.
- d12dg_BS + UDP-glucose <=> t12dg_BS + UDP + H+ in the cytosol. UDP-glucosyltransferase (triglucosyl), no gene assigned.
- 3 UDP-glucose + 0.01 1,2-Diacyl-sn-glycerol <=> 0.01 t12dg_BS + 3 UDP + 3 H+ in the cytosol. UGT2_BS, no gene assigned.
- H2O => L-Serine in the cytosol. rxn07060 (EC 3.2.1.110), no gene assigned.
- 30 UDP-N-acetyl-D-galactosamine + H2O + 30 UDP-glucose <=> tcam + 30 UDP + 30 H+ + 30 UMP in the cytosol. TECA4S, no gene assigned.
- 30 H2O + 30 UDP-glucose + 30 UDP-N-acetyl-D-galactosamine <=> tcam + 30 UDP + 60 H+ + 30 UMP in the cytosol. Minor Teichoic Acid Synthesis (N=30), no gene assigned.
- Cycloartenol <=> Zymosterol in the cytosol. rxn06477, no gene assigned.
- 2 CO2 + Zymosterol => 6 NADPH + 6 O2 + 6 H+ in the cytosol. rxn03190 (EC 1.1.1.170, 1.1.1.270, 1.14.13.72), no gene assigned.
- UDP-glucose + 1,2-Diacyl-sn-glycerol ditetradecanoyl <=> Monoglucosyl-1,2 dimyristoylglycerol + UDP in the cytosol. myristoyl-UDP-glucosyltransferase (monoglucosyl), no gene assigned.
- UDP-glucose + Monoglucosyl-1,2 dimyristoylglycerol <=> Diglucosyl-1,2 dimyristoylglycerol + UDP in the cytosol. myristoyl-UDP-glucosyltransferase (diglucosyl), no gene assigned.
- 0.005 Phosphatidylglycerophosphate ditetradecanoyl + 0.005 Diglucosyl-1,2 dipalmitoylglycerol + 0.005 Phosphatidylglycerophosphate dihexadecanoyl + 0.005 Phosphatidylglycerol dioctadecanoyl + 0.005 Diglucosyl-1,2 dimyristoylglycerol + 0.005 Monoglucosyl-1,2 dipalmitoylglycerol + 0.005 Monoglucosyl-1,2 dimyristoylglycerol => Lipid in the cytosol. Lipid composition, no gene assigned.
- CDP-1,2-dihexadecanoylglycerol + L-Inositol <=> CMP + H+ + 1-Phosphatidyl-myo-inositol in the cytosol. CDP diacylglycerol inositon 3-phosphatidyltransferase, no gene assigned.
- H2O + 1-Phosphatidyl-myo-inositol <=> H+ + Inositol 1-phosphate + 1,2-Diacyl-sn-glycerol dihexadecanoyl in the cytosol. phospholipase C, no gene assigned.
- 1,2-Diacyl-sn-glycerol dihexadecanoyl + UDP-glucose <=> Monoglucosyl-1,2 dipalmitoylglycerol + UDP in the cytosol. palmitoyl-UDP-glucosyltransferase (monoglucosyl), no gene assigned.
- UDP-glucose + Monoglucosyl-1,2 dipalmitoylglycerol <=> UDP + Diglucosyl-1,2 dipalmitoylglycerol in the cytosol. palmitoyl-UDP-glucosyltransferase (diglucosyl), no gene assigned.
- 2 H2O + 2 Urea => 2 CO2 + 3 NH3 in the cytosol. Urea Amidohydrolase, no gene assigned.
- dATP + 0.5 dCTP + TTP + 0.5 dGTP + 4 ATP + H2O => DNA replication + 4 ADP + 4 Phosphate + PPi in the cytosol. DNA replication, no gene assigned.
- 0.5 CTP + 0.5 UTP + 2 ATP + 0.5 GTP + H2O => RNA transcription + 2 ADP + 2 Phosphate + PPi in the cytosol. RNA transcription, no gene assigned.
- Glycerol-3-phosphate + CDP-1,2-dihexadecanoylglycerol <=> Phosphatidylglycerophosphate dihexadecanoyl + CMP in the cytosol. Phosphatidylglycerol synthase (n-C16:0) (EC 2.7.8.5), no gene assigned.
- D-Ribose <=> beta-D-Ribofuranose in the cytosol. rxn43519_c, no gene assigned.
- NH3 + ribose-5-phosphate + Glyceraldehyde3-phosphate => 4 H2O + Phosphate + Pyridoxal phosphate + H+ in the cytosol. Pyridoxal 5'-Phosphate Synthase (Glutamine Hydrolyzing) (EC 4.3.3.6), no gene assigned.
- Dihydromonacolin L => 11 NADPH + S-Adenosyl-L-methionine + Acetyl-CoA + 10 H+ + 8 Malonyl-CoA in the cytosol. acyl-CoA:malonyl-CoA C-acyltransferase (decarboxylating, oxoacyl- (EC 2.3.1.161), no gene assigned.
- S-Adenosyl-L-methionine + tRNA guanine <=> tRNA containing N1-methylguanine + S-Adenosyl-homocysteine + H+ in the cytosol. S-Adenosyl-L-methionine:tRNA (guanine-N1-)-methyltransferase, encoded by gvg:HMPREF0421_21144.
- rRNA + S-Adenosyl-L-methionine <=> rRNA containing N2-methylguanine + S-Adenosyl-homocysteine in the cytosol. S-adenosyl-L-methionine:rRNA (guanine-N2-)-methyltransferase (EC 2.1.1.171, 2.1.1.172, 2.1.1.173), encoded by dsf:UWK_00711 or lxy:O159_26620 or gvg:HMPREF0421_21145 or gvg:HMPREF0421_20525.
- 8 H2O + ATP + 8 NAD + 9 CoA + ocdca + 8 Ubiquinone-8 <=> 8 NADH + PPi + AMP + 9 Acetyl-CoA + 9 H+ + 8 Ubiquinol-8 in the cytosol. Fatty acid oxidation (octadecanoate:ubiquinone), no gene assigned.
- 8 NADH + PPi + AMP + 9 Acetyl-CoA + 9 H+ + 8 FADH2 => 8 H2O + ATP + 8 NAD + 9 CoA + 8 FAD + ocdca in the cytosol. Fatty acid oxidation (octadecanoate), no gene assigned.
- H2O + 1,2-dioctadecanoyl-sn-glycerol 3-phosphate <=> 2 H+ + ocdca + 1-octadecanoyl-sn-glycerol 3-phosphate in the cytosol. Phospholipase A2 (phosphatidate, n-C18:0) (periplasm) (EC 3.1.1.4), no gene assigned.
- GSH + 2-(S-Glutathionyl)acetyl chloride <=> 2-(S-Glutathionyl)acetyl glutathione in the cytosol. 2-(S-Glutathionyl)acetyl chloride:glutathione R-transferase (EC 2.5.1.18), no gene assigned.
- Glycerol-3-phosphate + CDP-1,2-ditetradecanoylglycerol <=> CMP + Phosphatidylglycerophosphate ditetradecanoyl in the cytosol. Phosphatidylglycerol synthase (n-C14:0) (EC 2.7.8.5), no gene assigned.
- 3 NADP + H2S => 3 NADPH + 3 H+ + Sulfite in the cytosol. Sulfite Reductase (NADPH) (EC 1.8.1.2), no gene assigned.
- ATP + L-Glutamate + Histamine => ADP + Phosphate + H+ in the cytosol. rxn40941_c (EC 6.3.2.18), no gene assigned.
- cardiolipin tetraoctadecanoyl + H2O <=> 1,2-dioctadecanoyl-sn-glycerol 3-phosphate + Phosphatidylglycerol dioctadecanoyl in the cytosol. cardiolipin hydrolase (periplasm, n-C18:0), no gene assigned.
- 2 Phosphatidylglycerol dioctadecanoyl <=> Glycerol + cardiolipin tetraoctadecanoyl in the cytosol. cardiolipin synthase (periplasmic, n-C18:0), no gene assigned.
- 2 Oxidized-ferredoxins + NAD + 2 Formate <=> 2 Reduced-ferredoxins + NADH + 2 CO2 + H+ in the cytosol. rxn41785_c (EC 1.17.1.11), no gene assigned.
- 40 H2O + 40 ATP + N2 + 12 Reduced-ferredoxins <=> 40 ADP + 40 Phosphate + 2 NH3 + 26 H+ + 3 H2 + 12 Oxidized-ferredoxins in the cytosol. rxn41598_c (EC 1.18.6.2), no gene assigned.

Genes: gvh:HMPREF9231_1307, gvh:HMPREF9231_0650, gvg:HMPREF0421_20224, gvg:HMPREF0421_20579, sst:SSUST3_0748, chu:CHU_2535, gba:J421_2715, mbu:Mbur_1899, bmx:BMS_2753, pcay:FRD00_28285, bsed:DN745_08300, cap:CLDAP_13880, kst:KSMBR1_2007, gvh:HMPREF9231_1063, dal:Dalk_2742, aey:CDG81_06980, gvg:HMPREF0421_20601, rpd:RPD_1153, abq:ABAZ39_06030, gak:X907_0578, rpe:RPE_1761, azt:TSH58p_03810, gvg:HMPREF0421_20382, noa:BKM31_32915, now:GBF35_11770, aur:HMPREF9243_1865, lagl:BEN83_03485, bbrd:BBBR_1259, cth:Cthe_0605, aft:BBF96_05200, alus:STSP2_02529, gvg:HMPREF0421_21247, tit:Thit_0052, gvh:HMPREF9231_1385, bbp:BBPR_0482, gvh:HMPREF9231_0303, gvg:HMPREF0421_21144, lacy:A4V08_23345, gvg:HMPREF0421_20414, gvh:HMPREF9231_0383, gvh:HMPREF9231_0350, gvg:HMPREF0421_21031, pfla:Pflav_073950, gvh:HMPREF9231_0364, con:TQ29_09885, dsf:UWK_00711, lxy:O159_26620, gvg:HMPREF0421_21145, gvg:HMPREF0421_20525, mro:MROS_1678, gvh:HMPREF9231_0586, gvg:HMPREF0421_20415, gvh:HMPREF9231_0066, gvh:HMPREF9231_0802, gvg:HMPREF0421_20204, vei:Veis_0353, lagg:B0E33_10030, rum:CK1_05510, gvg:HMPREF0421_20836, gvg:HMPREF0421_20440, dra:DR_1207, gvh:HMPREF9231_0674, stem:CLM74_21280, drm:Dred_3324, gvg:HMPREF0421_20375, ndv:NDEV_0103, pek:FFJ24_021275, gvh:HMPREF9231_0993, gvg:HMPREF0421_21326, fma:FMG_0874